# Bacterial chemotaxis - Pseudomonas sp. JY-Q
KEGG pathway psjy02030
Organism: Pseudomonas sp. JY-Q (Prokaryotes > Bacteria > other Gammaproteobacteria > Pseudomonas)
Derived from the reference map by orthology, which does not show that the pathway is active here.
Class: Cellular Processes > Cell motility

Interactions and regulation (reference wiring, genes placed by orthology):
* Key: -> activation, -| inhibition, => induced expression, =| repressed expression, --- binding, -+- dissociation, ..> indirect effect, -/- lost interaction, ... state change.
* AA098_19780 [cheA] -> AA098_19790 [cheY]; AA098_19775 [cheB]/AA098_17310 [cheB]; AA098_20025 [cheV]/AA098_23440 [cheV]/AA098_09100 [cheV] (phosphorylation)
* AA098_19775 [cheB]/AA098_17310 [cheB] -> AA098_20970 [mcp] group (AA098_20970 [mcp], AA098_23545 [mcp], AA098_24490 [mcp], AA098_25990 [mcp], AA098_26005 [mcp], AA098_01860 [mcp], AA098_01865 [mcp], AA098_03910 [mcp], AA098_04610 [mcp], AA098_05425 [mcp], AA098_07745 [mcp], AA098_09050 [mcp], AA098_09750 [mcp], AA098_11970 [mcp], AA098_15375 [mcp], AA098_15645 [mcp], AA098_16650 [mcp], AA098_16900 [mcp]); AA098_20405 [aer] group (AA098_20405 [aer], AA098_03965 [aer], AA098_09010 [aer], AA098_09790 [aer]) (demethylation, inhibition)
* AA098_20405 [aer] group -> the complex of AA098_19750 [cheW]/AA098_19755 [cheW] + AA098_19780 [cheA]
* AA098_20970 [mcp] group -> the complex of AA098_19750 [cheW]/AA098_19755 [cheW] + AA098_19780 [cheA]
* AA098_19790 [cheY] ..> the complex of fliN + AA098_19845 [fliM] + AA098_19890 [fliG]
* the complex of fliN + AA098_19845 [fliM] + AA098_19890 [fliG] ..> the complex of motC/AA098_02455 [motA] + AA098_19765 [motB]/AA098_02460 [motB]
* AA098_20020 [cheR]/AA098_17315 [cheR] -> AA098_20970 [mcp] group; AA098_20405 [aer] group (methylation, inhibition)
* AA098_19785 [cheZ] -| AA098_19790 [cheY] (dephosphorylation)
* fliN -| AA098_19790 [cheY] (dephosphorylation)
* D-Ribose -> AA098_11085 [rbsB]/AA098_16020 [rbsB]/AA098_16025 [rbsB]
* Dipeptide -> AA098_23010 [dppA] group (AA098_23010 [dppA], AA098_23015 [dppA], AA098_23025 [dppA], AA098_00555 [dppA])

Genes:
* AA098_20970: chemotaxis protein [K03406]
* AA098_23545: chemotaxis protein [K03406]
* AA098_24490: chemotaxis protein [K03406]
* AA098_25990: chemotaxis protein [K03406]
* AA098_26005: chemotaxis protein [K03406]
* AA098_01860: chemotaxis protein [K03406]
* AA098_01865: chemotaxis protein [K03406]
* AA098_03910: chemotaxis protein [K03406]
* AA098_04610: chemotaxis protein [K03406]
* AA098_05425: chemotaxis protein [K03406]
* AA098_07745: chemotaxis protein [K03406]
* AA098_09050: chemotaxis protein [K03406]
* AA098_09750: chemotaxis protein [K03406]
* AA098_11970: chemotaxis protein [K03406]
* AA098_15375: pili assembly chaperone [K03406]
* AA098_15645: chemotaxis protein [K03406]
* AA098_16650: chemotaxis protein [K03406]
* AA098_16900: chemotaxis protein [K03406]
* AA098_20405: chemotaxis protein [K03776]
* AA098_03965: chemotaxis protein [K03776]
* AA098_09010: chemotaxis protein [K03776]
* AA098_09790: chemotaxis protein [K03776]
* AA098_11085: LacI family transcriptional regulator [K10439]
* AA098_16020: sugar ABC transporter substrate-binding protein [K10439]
* AA098_16025: sugar ABC transporter substrate-binding protein [K10439]
* AA098_23010: peptide ABC transporter substrate-binding protein [K12368]
* AA098_23015: peptide ABC transporter substrate-binding protein [K12368]
* AA098_23025: peptide ABC transporter substrate-binding protein [K12368]
* AA098_00555: peptide ABC transporter substrate-binding protein [K12368]
* AA098_19780: chemotaxis protein CheA [K03407; EC 2.7.13.3]
* AA098_19750: chemotaxis protein CheW [K03408]
* AA098_19755: chemotaxis protein CheW [K03408]
* AA098_19790: histidine kinase [K03413]
* AA098_19785: protein phosphatase [K03414]
* AA098_19775: chemotaxis protein CheY [K03412; EC 3.1.1.61, 3.5.1.44]
* AA098_17310: chemotaxis protein CheB [K03412; EC 3.1.1.61, 3.5.1.44]
* AA098_20025: chemotaxis protein CheW [K03415]
* AA098_23440: chemotaxis protein CheW [K03415]
* AA098_09100: chemotaxis protein CheW [K03415]
* AA098_20020: chemotaxis protein [K00575; EC 2.1.1.80]
* AA098_17315: chemotaxis protein CheR [K00575; EC 2.1.1.80]
* AA098_19890: flagellar motor switch protein FliG [K02410]
* AA098_19845: flagellar motor switch protein FliM [K02416]
* fliN (AA098_19840): flagellar motor switch protein [K02417]
* motC (AA098_19770): flagellar motor protein [K02556]
* AA098_02455: flagellar motor protein MotA [K02556]
* AA098_19765: flagellar motor protein MotD [K02557]
* AA098_02460: flagellar motor protein MotB [K02557]
